Glyoxylate metabolism in an organism or community that the file does not name
Subsystem of BOFsensitivity_Yl (jdtibochab/sensitivityAnalysis), a genome-scale metabolic model of an organism or community that the file does not name. It holds 12 reactions and 16 genes.

1. ATP citrate synthase (ATPCS)
   ATP + Citrate + CoA => Acetyl-CoA + ADP + Oxaloacetate + Phosphate  (cytosol)
   Genes: genemark_Scaffold_129-abinit-gene-0.9 and maker_Scaffold_609-augustus-gene-0.69
   KEGG R00352

2. Arylformamidase (FKYNH), EC 3.5.1.9
   H2O + L-Formylkynurenine => Formate + H+ + L-Kynurenine  (cytosol)
   Genes: maker_Scaffold_382-snap-gene-0.58
   KEGG R01959

3. Formate--tetrahydrofolate ligase (FTHFL)
   ATP + Formate + 5,6,7,8-Tetrahydrofolate => 10-Formyltetrahydrofolate + ADP + Phosphate  (cytosol)
   KEGG R00943

4. Formyltetrahydrofolate deformylase (FTHDF)
   10-Formyltetrahydrofolate + H2O => Formate + H+ + 5,6,7,8-Tetrahydrofolate  (cytosol)
   Genes: augustus_masked_Scaffold_1111-abinit-gene-0.3
   KEGG R00944

5. Glycerate dehydrogenase (GLYDH)
   H+ + Hydroxypyruvate + NADH => (R)-Glycerate + NAD+  (cytosol)
   Genes: maker_Scaffold_145-augustus-gene-0.53
   KEGG R01388

6. Glycerate kinase (GLYCK), EC 2.7.1.31
   ATP + (R)-Glycerate => 3-Phospho-D-glycerate + ADP + H+  (cytosol)
   Genes: augustus_masked_Scaffold_755-abinit-gene-0.7
   KEGG R01514

7. Isocitrate lyase (ICL), EC 4.1.3.1
   Isocitrate => Glyoxylate + Succinate  (mitochondrion)
   Genes: genemark_Scaffold_1001-abinit-gene-0.5
   KEGG R00479

8. Methenyltetrahydrofolate cyclohydrolase (MTHFCx), EC 1.5.1.15, 3.5.4.9
   10-Formyltetrahydrofolate + H+ => H2O + 5,10-Methenyltetrahydrofolate  (peroxisome)
   Genes: (genemark_Scaffold_33-abinit-gene-0.40) or (maker_Scaffold_1201-augustus-gene-0.50)
   KEGG R01655

9. Oxalate decarboxylase (OXADCm), EC 4.1.1.2
   H+ + Oxalate => CO2 + Formate  (mitochondrion)
   Genes: maker_Scaffold_153-augustus-gene-0.16
   KEGG R00522

10. Phosphoglycolate phosphatase, glyoxysomal (PGLYCPx), EC 3.1.3.18
   2-Phosphoglycolate + H2O => Glycolate + Phosphate  (peroxisome)
   Genes: (maker_Scaffold_64-snap-gene-0.303) or (maker_Scaffold_535-snap-gene-0.64)
   KEGG R01334

11. (S)-2-hydroxy-acid oxidase (HDAO10x)
   Glycolate + O2 => Glyoxylate + Hydrogen peroxide  (peroxisome)
   Genes: genemark_Scaffold_1773-abinit-gene-0.7
   KEGG R00475

12. Ribulose-bisphosphate carboxylase (RBCh), EC 1.13.11, 4.1.1.39
   O2 + D-Ribulose 1,5-bisphosphate => 2-Phosphoglycolate + 3-Phospho-D-glycerate + 2 H+  (chloroplast)
   Genes: (genemark_Scaffold_1655-abinit-gene-0.2 and AB260909.1) or (maker_Scaffold_1655-augustus-gene-0.11 and AB260909.1)
   KEGG R03140 Closed in the default model.